Pathway: Valine, leucine and isoleucine biosynthesis - Bacillus sp. E25
KEGG pathway baez00290
Organism: Bacillus sp. E25 (Prokaryotes > Bacteria > Bacilli > Bacillus)
The steps and any description are KEGG's general ones. This genome's genes are matched to them by orthology.
Class: Metabolism > Amino acid metabolism

## Valine/isoleucine biosynthesis, pyruvate => valine / 2-oxobutanoate => isoleucine (module M00019, complete in this genome)
1) Pyruvate => (S)-2-Acetolactate. (S)-2-Acetolactate + CO2 <=> 2 Pyruvate (R00226, EC 2.2.1.6). Catalysed by acetolactate synthase I/II/III large subunit: alsS (DPQ26_04620), DPQ26_07405, DPQ26_09350; acetolactate synthase I/III small subunit: DPQ26_07410, DPQ26_09355.
2) (S)-2-Acetolactate <=> 3-Hydroxy-3-methyl-2-oxobutanoic acid (R05071, EC 1.1.1.86). Catalysed by ketol-acid reductoisomerase: DPQ26_07415, DPQ26_09360.
3) 3-Hydroxy-3-methyl-2-oxobutanoic acid <=> (R)-2,3-Dihydroxy-3-methylbutanoate. (R)-2,3-Dihydroxy-3-methylbutanoate + NADP+ <=> 3-Hydroxy-3-methyl-2-oxobutanoic acid + NADPH + H+ (R04440, EC 1.1.1.86). Catalysed by ketol-acid reductoisomerase: DPQ26_07415, DPQ26_09360.
* Alternative to steps 2-3: (S)-2-Acetolactate => (R)-2,3-Dihydroxy-3-methylbutanoate. (R)-2,3-Dihydroxy-3-methylbutanoate + NADP+ <=> (S)-2-Acetolactate + NADPH + H+ (R04439, EC 1.1.1.86). Catalysed by ketol-acid reductoisomerase: DPQ26_07415, DPQ26_09360.
4) (R)-2,3-Dihydroxy-3-methylbutanoate => 3-Methyl-2-oxobutanoic acid. (R)-2,3-Dihydroxy-3-methylbutanoate <=> 3-Methyl-2-oxobutanoic acid + H2O (R04441, EC 4.2.1.9). Catalysed by dihydroxy-acid dehydratase: ilvD (DPQ26_09365).
5) 3-Methyl-2-oxobutanoic acid => L-Valine. L-Valine + 2-Oxoglutarate <=> 3-Methyl-2-oxobutanoic acid + L-Glutamate (R01214, EC 2.6.1.42). Catalysed by branched-chain amino acid aminotransferase: ilvE (DPQ26_07400), DPQ26_09345.
6) New starting compound: 2-Oxobutanoate => (S)-2-Aceto-2-hydroxybutanoate. Pyruvate + 2-Oxobutanoate <=> (S)-2-Aceto-2-hydroxybutanoate + CO2 (R08648, EC 2.2.1.6). Catalysed by acetolactate synthase I/II/III large subunit: alsS, DPQ26_07405, DPQ26_09350; acetolactate synthase I/III small subunit: DPQ26_07410, DPQ26_09355.
7) (S)-2-Aceto-2-hydroxybutanoate <=> (R)-3-Hydroxy-3-methyl-2-oxopentanoate (R05069, EC 1.1.1.86). Catalysed by ketol-acid reductoisomerase: DPQ26_07415, DPQ26_09360.
8) (R)-3-Hydroxy-3-methyl-2-oxopentanoate <=> (R)-2,3-Dihydroxy-3-methylpentanoate. (R)-2,3-Dihydroxy-3-methylpentanoate + NADP+ <=> (R)-3-Hydroxy-3-methyl-2-oxopentanoate + NADPH + H+ (R05068, EC 1.1.1.86). Catalysed by ketol-acid reductoisomerase: DPQ26_07415, DPQ26_09360.
9) (R)-2,3-Dihydroxy-3-methylpentanoate => (S)-3-Methyl-2-oxopentanoic acid. (R)-2,3-Dihydroxy-3-methylpentanoate <=> (S)-3-Methyl-2-oxopentanoic acid + H2O (R05070, EC 4.2.1.9). Catalysed by dihydroxy-acid dehydratase: ilvD.
10) (S)-3-Methyl-2-oxopentanoic acid => L-Isoleucine. L-Isoleucine + 2-Oxoglutarate <=> (S)-3-Methyl-2-oxopentanoic acid + L-Glutamate (R02199, EC 2.6.1.42). Catalysed by branched-chain amino acid aminotransferase: ilvE, DPQ26_09345.

## Leucine biosynthesis, 2-oxoisovalerate => 2-oxoisocaproate (module M00432, complete in this genome)
1) 3-Methyl-2-oxobutanoic acid + Acetyl-CoA => alpha-Isopropylmalate. alpha-Isopropylmalate + CoA <=> Acetyl-CoA + 3-Methyl-2-oxobutanoic acid + H2O (R01213, EC 2.3.3.13). Catalysed by 2-isopropylmalate synthase: DPQ26_07420.
2) alpha-Isopropylmalate <=> (2R,3S)-3-Isopropylmalate. alpha-Isopropylmalate <=> 2-Isopropylmaleate + H2O (R03968, EC 4.2.1.33). Catalysed by 3-isopropylmalate/(R)-2-methylmalate dehydratase large subunit: leuC (DPQ26_07430); 3-isopropylmalate/(R)-2-methylmalate dehydratase small subunit: leuD (DPQ26_07435). Then: (2R,3S)-3-Isopropylmalate <=> 2-Isopropylmaleate + H2O (R04001, EC 4.2.1.33). Catalysed by 3-isopropylmalate/(R)-2-methylmalate dehydratase large subunit: leuC; 3-isopropylmalate/(R)-2-methylmalate dehydratase small subunit: leuD.
3) (2R,3S)-3-Isopropylmalate => 4-Methyl-2-oxopentanoate. (2R,3S)-3-Isopropylmalate + NAD+ <=> (2S)-2-Isopropyl-3-oxosuccinate + NADH + H+ (R04426, EC 1.1.1.85). Catalysed by 3-isopropylmalate dehydrogenase: leuB (DPQ26_07425). Then: 4-Methyl-2-oxopentanoate + CO2 <=> (2S)-2-Isopropyl-3-oxosuccinate (R01652). Non-enzymatic.

## Isoleucine biosynthesis, pyruvate => 2-oxobutanoate (module M00535, partly present)
1) Pyruvate => (R)-2-Methylmalate. Reaction R07399. No gene is listed for this step.
2) (R)-2-Methylmalate => 2-Methylmaleate. (R)-2-Methylmalate <=> 2-Methylmaleate + H2O (R03896, EC 4.2.1.35). Catalysed by 3-isopropylmalate/(R)-2-methylmalate dehydratase large subunit: leuC; 3-isopropylmalate/(R)-2-methylmalate dehydratase small subunit: leuD.
3) 2-Methylmaleate => D-erythro-3-Methylmalate. 2-Methylmaleate + H2O <=> D-erythro-3-Methylmalate (R03898, EC 4.2.1.35). Catalysed by 3-isopropylmalate/(R)-2-methylmalate dehydratase large subunit: leuC; 3-isopropylmalate/(R)-2-methylmalate dehydratase small subunit: leuD.
4) D-erythro-3-Methylmalate => 2-Oxobutanoate. 2-Oxobutanoate + CO2 + NADH + H+ <=> D-erythro-3-Methylmalate + NAD+ (R00994, EC 1.1.1.85). Catalysed by 3-isopropylmalate dehydrogenase: leuB.

## Further reactions
* L-Threonine => 2-Oxobutanoate. L-Threonine <=> 2-Oxobutanoate + Ammonia (R00996, EC 4.3.1.19). Catalysed by threonine dehydratase: DPQ26_09370, tdcB (DPQ26_12100), tdcB (DPQ26_18015), tdcB (DPQ26_18620).
* 3-Methyl-2-oxobutanoic acid => L-Valine. L-Valine + H2O + NAD+ <=> 3-Methyl-2-oxobutanoic acid + Ammonia + NADH + H+ (R01434, EC 1.4.1.9). Catalysed by leucine dehydrogenase: DPQ26_23750.
* (S)-3-Methyl-2-oxopentanoic acid => L-Isoleucine. L-Isoleucine + NAD+ + H2O <=> (S)-3-Methyl-2-oxopentanoic acid + Ammonia + NADH + H+ (R02196, EC 1.4.1.9). Catalysed by leucine dehydrogenase: DPQ26_23750.
* L-Leucine <=> 4-Methyl-2-oxopentanoate. L-Leucine + H2O + NAD+ <=> 4-Methyl-2-oxopentanoate + Ammonia + NADH + H+ (R01088, EC 1.4.1.9). Catalysed by leucine dehydrogenase: DPQ26_23750.
* L-Leucine <=> 4-Methyl-2-oxopentanoate. L-Leucine + 2-Oxoglutarate <=> 4-Methyl-2-oxopentanoate + L-Glutamate (R01090, EC 2.6.1.42). Catalysed by branched-chain amino acid aminotransferase: ilvE, DPQ26_09345.

## Modules complete in this genome
* Valine/isoleucine biosynthesis, pyruvate => valine / 2-oxobutanoate => isoleucine (M00019)
* Isoleucine biosynthesis, threonine => 2-oxobutanoate => isoleucine (M00570)
* Leucine biosynthesis, 2-oxoisovalerate => 2-oxoisocaproate (M00432)
